# Nucleotide metabolism - Heyndrickxia sporothermodurans
KEGG pathway hspo01232
Organism: Heyndrickxia sporothermodurans (Prokaryotes > Bacteria > Bacilli > Heyndrickxia)
Genes are placed on KEGG's reference pathway by orthology. The organism may not use every step.
Only part of this genome's gene assignments is listed here.
Class: Pathway map

## Deoxyribonucleotide biosynthesis, ADP/GDP/CDP/UDP => dATP/dGTP/dCTP/dUTP (module M00053, complete in this genome)
Step 1: ADP => dADP. dADP + Thioredoxin disulfide + H2O <=> Thioredoxin + ADP (R02017, EC 1.17.4.1). Catalysed by ribonucleoside-diphosphate reductase alpha chain: nrdE (JGZ69_01335); ribonucleoside-diphosphate reductase beta chain: nrdF (JGZ69_01330).
Step 2: dADP <=> dATP. ATP + dADP <=> ADP + dATP (R01137, EC 2.7.4.6). Catalysed by nucleoside-diphosphate kinase: ndk (JGZ69_17165).
Step 3: New starting compound: GDP => dGDP. dGDP + Thioredoxin disulfide + H2O <=> GDP + Thioredoxin (R02019, EC 1.17.4.1). Catalysed by ribonucleoside-diphosphate reductase alpha chain: nrdE; ribonucleoside-diphosphate reductase beta chain: nrdF.
Step 4: dGDP <=> dGTP. ATP + dGDP <=> ADP + dGTP (R01857, EC 2.7.4.6). Catalysed by nucleoside-diphosphate kinase: ndk.
Step 5: New starting compound: CDP => dCDP. dCDP + Thioredoxin disulfide + H2O <=> Thioredoxin + CDP (R02024, EC 1.17.4.1). Catalysed by ribonucleoside-diphosphate reductase alpha chain: nrdE; ribonucleoside-diphosphate reductase beta chain: nrdF.
Step 6: dCDP <=> dCTP. ATP + dCDP <=> ADP + dCTP (R02326, EC 2.7.4.6). Catalysed by nucleoside-diphosphate kinase: ndk.
Step 7: New starting compound: UDP <=> dUDP. dUDP + Thioredoxin disulfide + H2O <=> Thioredoxin + UDP (R02018, EC 1.17.4.1). Catalysed by ribonucleoside-diphosphate reductase alpha chain: nrdE; ribonucleoside-diphosphate reductase beta chain: nrdF.
Step 8: dUDP <=> dUTP. ATP + dUDP <=> ADP + dUTP (R02331, EC 2.7.4.6). Catalysed by nucleoside-diphosphate kinase: ndk.

## Guanine ribonucleotide biosynthesis, IMP => GDP,GTP (module M00050, complete in this genome)
Step 1: IMP => Xanthosine 5'-phosphate. IMP + NAD+ + H2O <=> Xanthosine 5'-phosphate + NADH + H+ (R01130, EC 1.1.1.205). Catalysed by IMP dehydrogenase: guaB (JGZ69_07625).
Step 2: Xanthosine 5'-phosphate => GMP. ATP + Xanthosine 5'-phosphate + Ammonia <=> AMP + Diphosphate + GMP (R01230, EC 6.3.5.2). Catalysed by GMP synthase (glutamine-hydrolysing): guaA (JGZ69_05355). Alternatively: ATP + Xanthosine 5'-phosphate + L-Glutamine + H2O <=> AMP + Diphosphate + GMP + L-Glutamate (R01231, EC 6.3.5.2). Catalysed by GMP synthase (glutamine-hydrolysing): guaA.
Step 3: GMP <=> GDP. ATP + GMP <=> ADP + GDP (R00332, EC 2.7.4.8). Catalysed by guanylate kinase: gmk (JGZ69_21500).
Step 4: GDP <=> GTP. ATP + GDP <=> ADP + GTP (R00330, EC 2.7.4.6). Catalysed by nucleoside-diphosphate kinase: ndk.

## Pyrimidine deoxyribonucleotide biosynthesis, UDP => dTTP (module M00938, complete in this genome)
Step 1: UDP <=> dUDP. Reaction R02018 (nrdE, nrdF), as in step 7 of module M00053.
Step 2: dUDP <=> dUTP. Reaction R02331 (ndk), as in step 8 of module M00053.
Step 3: dUTP => dUMP. Reaction R02100.
Step 4: dUMP => dTMP. Reaction R02101 or R06613.
Step 5: dTMP => dTDP. ATP + dTMP <=> ADP + dTDP (R02094, EC 2.7.4.9). Catalysed by dTMP kinase: JGZ69_07740.
Step 6: dTDP <=> dTTP. ATP + dTDP <=> ADP + dTTP (R02093, EC 2.7.4.6). Catalysed by nucleoside-diphosphate kinase: ndk.

## Adenine ribonucleotide biosynthesis, IMP => ADP,ATP (module M00049, complete in this genome)
Step 1: IMP => N6-(1,2-Dicarboxyethyl)-AMP. Reaction R01135.
Step 2: N6-(1,2-Dicarboxyethyl)-AMP => AMP. N6-(1,2-Dicarboxyethyl)-AMP <=> Fumarate + AMP (R01083, EC 4.3.2.2). Catalysed by adenylosuccinate lyase: purB (JGZ69_05265).
Step 3: AMP <=> ADP. Reaction R00127 or R00333.
Step 4: ADP <=> ATP. ATP + NDP <=> ADP + Nucleoside triphosphate (R00331, EC 2.7.4.6). Catalysed by nucleoside-diphosphate kinase: ndk.

## Further reactions
Adenosine => Inosine. Adenosine + H2O <=> Inosine + Ammonia (R01560, EC 3.5.4.4). Catalysed by purine-nucleoside/S-methyl-5'-thioadenosine phosphorylase / adenosine deaminase: pgeF (JGZ69_21655).
Inosine <=> Hypoxanthine. Inosine + Orthophosphate <=> Hypoxanthine + alpha-D-Ribose 1-phosphate (R01863, EC 2.4.2.1). Catalysed by purine-nucleoside phosphorylase: deoD (JGZ69_17690); purine-nucleoside/S-methyl-5'-thioadenosine phosphorylase / adenosine deaminase: pgeF.
UDP <=> UTP. ATP + UDP <=> ADP + UTP (R00156, EC 2.7.4.6). Catalysed by nucleoside-diphosphate kinase: ndk.
CTP <=> CDP. ATP + CDP <=> ADP + CTP (R00570, EC 2.7.4.6). Catalysed by nucleoside-diphosphate kinase: ndk.
Guanosine <=> Guanine. Guanosine + Orthophosphate <=> Guanine + alpha-D-Ribose 1-phosphate (R02147, EC 2.4.2.1). Catalysed by purine-nucleoside phosphorylase: deoD; purine-nucleoside/S-methyl-5'-thioadenosine phosphorylase / adenosine deaminase: pgeF.
Hypoxanthine => IMP. IMP + Diphosphate <=> Hypoxanthine + 5-Phospho-alpha-D-ribose 1-diphosphate (R01132, EC 2.4.2.8). Catalysed by bifunctional protein TilS/HprT: hpt (JGZ69_07995).
GMP => IMP. IMP + Ammonia + NADP+ <=> GMP + NADPH + H+ (R01134, EC 1.7.1.7). Catalysed by GMP reductase: guaC (JGZ69_10805).
Deoxyguanosine <=> Guanine. Deoxyguanosine + Orthophosphate <=> Guanine + 2-Deoxy-D-ribose 1-phosphate (R01969, EC 2.4.2.1). Catalysed by purine-nucleoside phosphorylase: deoD.
Guanine => GMP. GMP + Diphosphate <=> Guanine + 5-Phospho-alpha-D-ribose 1-diphosphate (R01229, EC 2.4.2.8). Catalysed by bifunctional protein TilS/HprT: hpt.
dGMP <=> dGDP. ATP + dGMP <=> ADP + dGDP (R02090, EC 2.7.4.8). Catalysed by guanylate kinase: gmk.
Uracil => UMP. UMP + Diphosphate <=> Uracil + 5-Phospho-alpha-D-ribose 1-diphosphate (R00966, EC 2.4.2.9). Catalysed by uracil phosphoribosyltransferase: upp (JGZ69_06200); pyrimidine operon attenuation protein / uracil phosphoribosyltransferase: pyrR (JGZ69_21605).
Uridine => UMP. ATP + Uridine <=> ADP + UMP (R00964, EC 2.7.1.48). Catalysed by uridine kinase: udk (JGZ69_15610).
Uridine => UMP. GTP + Uridine <=> GDP + UMP (R00968, EC 2.7.1.48). Catalysed by uridine kinase: udk.
Cytidine => CMP. ATP + Cytidine <=> ADP + CMP (R00513, EC 2.7.1.48). Catalysed by uridine kinase: udk.
Cytidine => CMP. GTP + Cytidine <=> GDP + CMP (R00517, EC 2.7.1.48). Catalysed by uridine kinase: udk.
dCMP => dUMP. dCMP + H2O <=> dUMP + Ammonia (R01663, EC 3.5.4.12). Catalysed by dCMP deaminase: JGZ69_15750.
dUMP => dUDP. ATP + dUMP <=> ADP + dUDP (R02098, EC 2.7.4.9). Catalysed by dTMP kinase: JGZ69_07740.
Deoxyuridine => dUMP. ATP + Deoxyuridine <=> ADP + dUMP (R02099, EC 2.7.1.21). Catalysed by thymidine kinase: JGZ69_06265.
Thymidine => dTMP. ATP + Thymidine <=> ADP + dTMP (R01567, EC 2.7.1.21). Catalysed by thymidine kinase: JGZ69_06265.
dTTP => dTMP. dTTP + H2O <=> dTMP + Diphosphate (R11323, EC 3.6.1.-). Catalysed by nucleoside triphosphate pyrophosphatase: maf (JGZ69_15300).
Adenosine <=> Adenine. Adenosine + Orthophosphate <=> Adenine + alpha-D-Ribose 1-phosphate (R01561, EC 2.4.2.1). Catalysed by purine-nucleoside phosphorylase: deoD; purine-nucleoside/S-methyl-5'-thioadenosine phosphorylase / adenosine deaminase: pgeF.
Xanthine => Xanthosine 5'-phosphate. Xanthosine 5'-phosphate + Diphosphate <=> Xanthine + 5-Phospho-alpha-D-ribose 1-diphosphate (R02142, EC 2.4.2.8). Catalysed by bifunctional protein TilS/HprT: hpt.
Xanthosine <=> Xanthine. Xanthosine + Orthophosphate <=> Xanthine + alpha-D-Ribose 1-phosphate (R02297, EC 2.4.2.1). Catalysed by purine-nucleoside phosphorylase: deoD.
UTP => UMP. UTP + H2O <=> UMP + Diphosphate (R00662, EC 3.6.1.-). Catalysed by nucleoside triphosphate pyrophosphatase: maf.
CTP => CMP. CTP + H2O <=> CMP + Diphosphate (R00515, EC 3.6.1.-). Catalysed by nucleoside triphosphate pyrophosphatase: maf.
dIDP <=> dITP. ATP + dIDP <=> ADP + dITP (R03530, EC 2.7.4.6). Catalysed by nucleoside-diphosphate kinase: ndk.
Deoxyinosine <=> Hypoxanthine. Deoxyinosine + Orthophosphate <=> Hypoxanthine + 2-Deoxy-D-ribose 1-phosphate (R02748, EC 2.4.2.1). Catalysed by purine-nucleoside phosphorylase: deoD.
IDP <=> ITP. ATP + IDP <=> ADP + ITP (R00722, EC 2.7.4.6). Catalysed by nucleoside-diphosphate kinase: ndk.
Deoxyadenosine <=> Adenine. Deoxyadenosine + Orthophosphate <=> Adenine + 2-Deoxy-D-ribose 1-phosphate (R02557, EC 2.4.2.1). Catalysed by purine-nucleoside phosphorylase: deoD.

## Modules complete in this genome
Adenine ribonucleotide biosynthesis, IMP => ADP,ATP (M00049)
Guanine ribonucleotide biosynthesis, IMP => GDP,GTP (M00050)
Deoxyribonucleotide biosynthesis, ADP/GDP/CDP/UDP => dATP/dGTP/dCTP/dUTP (M00053)
Pyrimidine deoxyribonucleotide biosynthesis, UDP => dTTP (M00938)
